One subsystem of Rectum.out.p_ctg.gfa.seq.fa.len.circular.fa.047 (ParkinsonLab/ChickenGIT_modeling), a genome-scale metabolic model of an organism or community that the file does not name: 7 reactions and 9 genes.

reaction | equation | compartment | EC | gene rule | PMID
Phosphoenolpyruvate:UDP-N-acetyl-D-glucosamine 1-carboxyvinyl-transferase | Phosphoenolpyruvate + UDP-N-acetylglucosamine -> Phosphate + UDP-N-acetylglucosamine enolpyruvate | cytosol | 2.5.1.7 | Rectum_out_p_ctg_gfa_seq_fa_len_circular_1332371_1333612 | -
UDP-N-acetylmuramate:NADP+ oxidoreductase | H+ + NADH + UDP-N-acetylglucosamine enolpyruvate -> NAD + UDP-MurNAc | cytosol | 1.3.1.98, 1.1.1.158 | Rectum_out_p_ctg_gfa_seq_fa_len_circular_728123_727239 | -
UDP-N-acetylmuramate:L-alanine ligase (ADP-forming) | ATP + L-Alanine + UDP-MurNAc -> Phosphate + H+ + ADP + UDP-N-acetylmuramoyl-L-alanine | cytosol | 6.3.2.8 | Rectum_out_p_ctg_gfa_seq_fa_len_circular_512863_511568 | -
UDP-N-acetylmuramoyl-L-alanine:D-glutamate ligase(ADP-forming) | ATP + D-Glutamate + UDP-N-acetylmuramoyl-L-alanine -> Phosphate + H+ + ADP + UDP-N-acetylmuramoyl-L-alanyl-D-glutamate | cytosol | 6.3.2.9 | Rectum_out_p_ctg_gfa_seq_fa_len_circular_753442_752099 | -
UDP-N-acetylmuramoyl-L-alanyl-D-glutamate:(L)-meso-2,6-diaminoheptanedioate gamma-ligase (ADP-forming) | ATP + UDP-N-acetylmuramoyl-L-alanyl-D-glutamate + meso-2,6-Diaminopimelate -> Phosphate + H+ + ADP + UDP-N-acetylmuramoyl-L-alanyl-D-gamma-glutamyl-meso-2-6-diaminopimelate | cytosol | 6.3.2.13 | Rectum_out_p_ctg_gfa_seq_fa_len_circular_1147776_1146460 or Rectum_out_p_ctg_gfa_seq_fa_len_circular_1149229_1147865 or Rectum_out_p_ctg_gfa_seq_fa_len_circular_707079_705775 | -
UDP-N-acetylmuramate:NADP+ oxidoreductase | H+ + NADPH + UDP-N-acetylglucosamine enolpyruvate -> NADP + UDP-MurNAc | cytosol | 1.3.1.98, 1.1.1.158 | Rectum_out_p_ctg_gfa_seq_fa_len_circular_728123_727239 | -
D-AlanineD-Alanine ligase (ADP-forming) | ATP + 2 D-Alanine -> Phosphate + H+ + ADP + Ala-Ala | cytosol | 6.3.2.4 | Rectum_out_p_ctg_gfa_seq_fa_len_circular_617319_616243 or Rectum_out_p_ctg_gfa_seq_fa_len_circular_881213_880182 | -

Genes: Rectum_out_p_ctg_gfa_seq_fa_len_circular_1332371_1333612, Rectum_out_p_ctg_gfa_seq_fa_len_circular_617319_616243, Rectum_out_p_ctg_gfa_seq_fa_len_circular_881213_880182, Rectum_out_p_ctg_gfa_seq_fa_len_circular_753442_752099, Rectum_out_p_ctg_gfa_seq_fa_len_circular_1147776_1146460, Rectum_out_p_ctg_gfa_seq_fa_len_circular_1149229_1147865, Rectum_out_p_ctg_gfa_seq_fa_len_circular_707079_705775, Rectum_out_p_ctg_gfa_seq_fa_len_circular_728123_727239, Rectum_out_p_ctg_gfa_seq_fa_len_circular_512863_511568

Subsystem: UDP-N-acetylmuramoyl-pentapeptide biosynthesis I (meso-diaminopimelate containing)